One subsystem of AGORA2 Escherichia coli BCE007 MS 11, a genome-scale metabolic model of Escherichia coli BCE007 MS 11, version 2.01: 3 reactions and 2 genes.

1. 3-oxoadipyl-CoA thiolase, EC 2.3.1.174
   Coenzyme A + 3-Oxoadipyl-CoA → Acetyl-CoA + Succinyl-CoA  (cytosol)

2. 1,2-dihydrodihydroxybenzoate dehydrogenase, EC 1.3.1.25
   cis-1,2-dihydroxycyclohexa-3,5-diene-1-carboxylate + Nicotinamide adenine dinucleotide → Catechol + Carbon dioxide + proton + Nicotinamide adenine dinucleotide - reduced  (cytosol)
   Genes: WP_000347642.1

3. benzoylformate carboxy-lyase
   Benzoylformate + proton ⇌ Benzaldehyde + Carbon dioxide  (cytosol)
   Genes: ECBCE007MS11_RS15205

Subsystem: Benzoate degradation